# Bacterial secretion system - Chlamydia trachomatis L2b/Ams4
KEGG pathway ctls03070
Organism: Chlamydia trachomatis L2b/Ams4 (Prokaryotes > Bacteria > Chlamydiota > Chlamydia)
Derived from the reference map by orthology, which does not show that the pathway is active here.
Class: Environmental Information Processing > Membrane transport

Gram-negative bacteria secrete a wide range of proteins whose functions include biogenesis of organelles, such as pilli and flagella, nutrient acquisition, virulence, and efflux of drugs and other toxins. Six distinct secretion systems have been shown to mediate protein export through the inner and outer membranes of Gram-negative bacteria. These pathways are highly conserved throughout the Gram-negative bacterial species. In Gram-positive bacteria, secreted proteins are commonly translocated across the single membrane by the Sec pathway or the two-arginine (Tat) pathway.

Genes
- L2BAMS4_00705: hypothetical protein [K04056]
- L2BAMS4_00709: putative outer membrane porin HofQ [K03219]
- L2BAMS4_00090: type III secretion system regulator InvE [K04058]
- L2BAMS4_00587: flagellar MS-ring protein [K03222]
- L2BAMS4_00590: type III secretion system protein [K03226]
- L2BAMS4_00591: flagellar biosynthesis protein FliQ [K03227]
- L2BAMS4_00592: flagellar biosynthesis protein FliR [K03228]
- L2BAMS4_00092: type III secretion system protein [K03229]
- L2BAMS4_00091: type III secretion system protein InvA [K03230]
- L2BAMS4_00704: type III secretion system ATPase [K03224; EC 7.4.2.8]
- L2BAMS4_00589: type III secretion system protein [K03223]
- L2BAMS4_00600: putative outer membrane porin HofQ [K02453]
- L2BAMS4_00598: type IV pilin biogenesis protein [K02455]
- L2BAMS4_00599: hypothetical protein [K02454; EC 7.4.2.8]
- L2BAMS4_00468: bifunctional preprotein translocase subunit SecD/SecF [K12257]
- L2BAMS4_00327: preprotein translocase subunit SecE [K03073]
- L2BAMS4_00364: preprotein translocase subunit SecG [K03075]
- L2BAMS4_00537: preprotein translocase subunit SecY [K03076]
- L2BAMS4_00785: preprotein translocase subunit YajC [K03210]
- L2BAMS4_00257: putative inner membrane protein translocase component YidC [K03217]
- L2BAMS4_00740: preprotein translocase subunit SecA [K03070; EC 7.4.2.8]
- L2BAMS4_00873: signal recognition particle-docking protein FtsY [K03110]
- L2BAMS4_00027: signal recognition particle protein [K03106; EC 3.6.5.4]
